KBase model GCF_000026605.1: Cysteine and methionine metabolism
Organism: Streptococcus equi subsp. zooepidemicus
11 reactions and 7 genes.
The model file names no subsystems; reactions are grouped by the subsystem or pathway that their identifiers have in BiGG, VMH, KEGG or MetaCyc, so a group may be only a fragment of its pathway.

- Acetyl-CoA + L-Serine -> CoA + O-Acetyl-L-serine in the cytosol. acetyl-CoA:L-serine O-acetyltransferase (EC 2.3.1.30), encoded by SZO_RS01245. KEGG R00586.
- H2S + O-Acetyl-L-serine -> Acetate + L-Cysteine in the cytosol. O3-acetyl-L-serine:hydrogen-sulfide 2-amino-2-carboxyethyltransferase (EC 2.5.1.47, 2.5.1.65), encoded by SZO_RS02300. KEGG R00897.
- H2O + L-Cysteine -> NH3 + Pyruvate + H+ + H2S in the cytosol. L-Cysteine hydrogen-sulfide-lyase (deaminating; pyruvate-forming) (EC 4.1.99.1, 4.4.1.1, 4.4.1.28), encoded by SZO_RS03835. KEGG R00782.
- H2S + O-Acetyl-L-homoserine -> Acetate + Homocysteine in the cytosol. O-acetyl-L-homoserine:hydrogen sulfide S-(3-amino-3-carboxypropyl)transferase (EC 2.5.1.49, 4.2.99.10), no gene assigned. KEGG R01287.
- Homocysteine + 5-Methyltetrahydrofolate -> L-Methionine + Tetrahydrofolate in the cytosol. 5-Methyltetrahydrofolate:L-homocysteine S-methyltransferase (EC 2.1.1.13), no gene assigned. KEGG R00946.
- H2O + ATP + L-Methionine -> Phosphate + PPi + S-Adenosyl-L-methionine + H+ in the cytosol. ATP:L-methionine S-adenosyltransferase (EC 2.5.1.6), encoded by SZO_RS06870. KEGG R00177.
- H2O + L-Methionine + trdox <-> L-Methionine S-oxide + trdrd in the cytosol. L-methionine:oxidized-thioredoxin S-oxidoreductase (EC 1.8.4.13, 1.8.4.14), encoded by SZO_RS07460 and SZO_RS02790. KEGG R02025.
- H2O + 5-Methylthioadenosine <-> Adenine + 5-Methylthio-D-ribose in the cytosol. Methylthioadenosine methylthioribohydrolase (EC 3.2.2.16, 3.2.2.9), encoded by SZO_RS02690. KEGG R01401.
- H2O + S-Adenosyl-homocysteine <-> Adenine + S-Ribosylhomocysteine in the cytosol. S-Adenosyl-L-homocysteine homocysteinylribohydrolase (EC 3.2.2.9), encoded by SZO_RS02690. KEGG R00194.
- H2O + S-Adenosyl-homocysteine -> Homocysteine + Adenosine in the cytosol. S-Adenosyl-L-homocysteine hydrolase (EC 3.3.1.1), no gene assigned. KEGG R00192.
- Acetyl-CoA + L-Homoserine -> CoA + O-Acetyl-L-homoserine in the cytosol. Acetyl-CoA:L-homoserine O-acetyltransferase (EC 2.3.1.31), no gene assigned. KEGG R01776.

Genes: SZO_RS01245, SZO_RS02690, SZO_RS02300, SZO_RS03835, SZO_RS06870, SZO_RS07460, SZO_RS02790